One subsystem of 1950427.0 (lanl/friendlyNets), a genome-scale metabolic model of Bacteroidales bacterium UBA1745: 3 reactions and 2 genes.
The model file names no subsystems; reactions are grouped by the subsystem or pathway that their identifiers have in BiGG, VMH, KEGG or MetaCyc, so a group may be only a fragment of its pathway.

1. AMP,sulfite:acceptor oxidoreductase (adenosine-5'-phosphosulfate-forming), EC 1.8.99.2
   APS + FADH2 -> FAD + AMP + 2 H+ + Sulfite  (cytosol)
   Genes: MDA3822062.1

2. adenosine 3',5'-bisphosphate,sulfite:oxidized-thioredoxin oxidoreductase (3'-phosphoadenosine-5'-phosphosulfate -forming), EC 1.8.4.8
   3-phosphoadenylylsulfate + trdrd -> Adenosine 3-5-bisphosphate + H+ + Sulfite + trdox  (cytosol)
   Genes: MDA3822921.1

3. hydrogen-sulfide:flavocytochrome c oxidoreductase, EC 1.8.2.3
   2 Cytochrome c3+ + H2S -> H+ + S + 2 Cytochrome c2+  (cytosol)

Genes: MDA3822062.1, MDA3822921.1

Subsystem: Sulfur metabolism